One subsystem of Model Exported from COBRA Toolbox (emilpaulitz/PCM), a genome-scale metabolic model of an organism or community that the file does not name: 3 reactions and 1 gene.

1. ATP:CMP phosphotransferase, EC 2.7.4.14, 2.7.4.25
   Adenosine 5-triphosphate + Cytidine 5-monophosphate + 0.448643 prot_standard -> Adenosine 5-diphosphate + CDP  (chloroplast)
   Note: Imported from aragem model, gpr from Uniprot

2. ATP:CMP phosphotransferase (reversible), EC 2.7.4.14, 2.7.4.25
   Adenosine 5-diphosphate + CDP + 0.448643 prot_standard -> Adenosine 5-triphosphate + Cytidine 5-monophosphate  (chloroplast)
   Note: Imported from aragem model, gpr from Uniprot

3. ATP:CDP phosphotransferase, EC 2.7.4.6
   Adenosine 5-triphosphate + CDP + 0.00284732 prot_G01303 -> Adenosine 5-diphosphate + Cytidine triphosphate  (chloroplast)
   Genes: ATCol_0_5G60300

Subsystem: MetaCyc:CMP phosphorylation